# Oxidative phosphorylation - Pseudomonas sp. UW4
KEGG pathway ppuu00190
Organism: Pseudomonas sp. UW4 (Prokaryotes > Bacteria > other Gammaproteobacteria > Pseudomonas)
The steps and any description are KEGG's general ones. This genome's genes are matched to them by orthology.
Class: Metabolism > Energy metabolism

Reactions:
* Succinate + Quinone => Fumarate + Hydroquinone. Quinone + Succinate <=> Hydroquinone + Fumarate (R02164, EC 1.3.5.1). Catalysed by succinate dehydrogenase flavoprotein subunit: sdhA (PputUW4_03803); succinate dehydrogenase iron-sulfur subunit: sdhB (PputUW4_03802); succinate dehydrogenase cytochrome b subunit: sdhC (PputUW4_03805); succinate dehydrogenase membrane anchor subunit: sdhD (PputUW4_03804).
* Ubiquinone + NADH + H+ => Ubiquinol + NAD+. Ubiquinone + NADH + H+ + 4 H+ <=> Ubiquinol + NAD+ + 4 H+ (R11945, EC 7.1.1.2). Catalysed by NADH-quinone oxidoreductase subunit A: nuoA (PputUW4_01802); NADH-quinone oxidoreductase subunit B: nuoB (PputUW4_01801); NADH-quinone oxidoreductase subunit E: nuoE (PputUW4_01799); NADH-quinone oxidoreductase subunit F: nuoF (PputUW4_01798); NADH-quinone oxidoreductase subunit G: nuoG (PputUW4_01797); NADH-quinone oxidoreductase subunit H: nuoH (PputUW4_01796); NADH-quinone oxidoreductase subunit I: nuoI (PputUW4_01795); NADH-quinone oxidoreductase subunit J: nuoJ (PputUW4_01794); NADH-quinone oxidoreductase subunit K: nuoK (PputUW4_01793); NADH-quinone oxidoreductase subunit L: nuoL (PputUW4_01792); NADH-quinone oxidoreductase subunit M: nuoM (PputUW4_01791); NADH-quinone oxidoreductase subunit N: nuoN (PputUW4_01790); NADH-quinone oxidoreductase subunit C/D: nuoCD (PputUW4_01800).

Other genes on the map:
* ndh2 (PputUW4_04650): NADH dehydrogenase [K03885; EC 1.6.5.9]
* ndh1 (PputUW4_03247): NADH dehydrogenase, FAD-containing subunit [K03885; EC 1.6.5.9]
* petA (PputUW4_04524): ubiquinol-cytochrome c reductase, iron-sulfur subunit [K00411; EC 7.1.1.8]
* petB (PputUW4_04523): cytochrome b/b6-like protein [K00412]
* petC (PputUW4_04522): ubiquinol--cytochrome C reductase, cytochrome C1 subunit [K00413]
* cyoE1 (PputUW4_00057): protoheme IX farnesyltransferase [K02257; EC 2.5.1.141]
* cyoE2 (PputUW4_00855): protoheme IX farnesyltransferase [K02257; EC 2.5.1.141]
* cyoD (PputUW4_00854): cytochrome o ubiquinol oxidase subunit IV [K02300]
* PputUW4_02711: hypothetical protein [K02277; EC 7.1.1.9]
* ctaE1 (PputUW4_00052): cytochrome c oxidase subunit III [K02276; EC 7.1.1.9]
* ctaE2 (PputUW4_02712): cytochrome c oxidase subunit III [K02276; EC 7.1.1.9]
* ctaE3 (PputUW4_02713): cytochrome c oxidase subunit III [K02276; EC 7.1.1.9]
* ctaD1 (PputUW4_00050): cytochrome c oxidase, subunit I [K02274; EC 7.1.1.9]
* ctaD2 (PputUW4_02714): cytochrome c oxidase, subunit I [K02274; EC 7.1.1.9]
* ctaC (PputUW4_00049): cytochrome c oxidase, subunit II [K02275; EC 7.1.1.9]
* coxB (PputUW4_02715): cytochrome c oxidase subunit II [K02275; EC 7.1.1.9]
* ctaG (PputUW4_00051): cytochrome c oxidase assembly protein [K02258]
* ctaA (PputUW4_00056): cytochrome oxidase assembly protein [K02259; EC 1.17.99.9]
* ccoN1 (PputUW4_03558): cytochrome c oxidase cbb3-type, subunit I [K00404; EC 7.1.1.9]
* ccoN2 (PputUW4_03562): cytochrome c oxidase cbb3-type, subunit I [K00404; EC 7.1.1.9]
* ccoO1 (PputUW4_03559): cytochrome c oxidase cbb3-type, subunit II [K00405]
* ccoO2 (PputUW4_03563): cytochrome c oxidase, cbb3-type, subunit II [K00405]
* ccoQ1 (PputUW4_03560): cytochrome-c oxidase, subunit CcoQ [K00407]
* ccoQ2 (PputUW4_03564): cytochrome c oxidase, cbb3-type, CcoQ subunit [K00407]
* ccoP1 (PputUW4_03561): cytochrome c oxidase, cbb3-type subunit III [K00406]
* ccoP2 (PputUW4_03565): cytochrome c oxidase cbb3-type, subunit III [K00406]
* cyoC (PputUW4_00853): cytochrome o ubiquinol oxidase, subunit III [K02299]
* cyoB (PputUW4_00852): cytochrome o ubiquinol oxidase, subunit I [K02298; EC 7.1.1.3]
* cyoA (PputUW4_00851): cytochrome o ubiquinol oxidase subunit II [K02297; EC 7.1.1.3]
* cydA1 (PputUW4_03055): cytochrome bd ubiquinol oxidase, subunit I [K00425; EC 7.1.1.7]
* cydA2 (PputUW4_04711): cytochrome bd ubiquinol oxidase, subunit I [K00425; EC 7.1.1.7]
* cydB1 (PputUW4_03054): cytochrome bd ubiquinol oxidase, subunit II [K00426; EC 7.1.1.7]
* cydB2 (PputUW4_04710): cytochrome bd ubiquinol oxidase, subunit II [K00426; EC 7.1.1.7]
* PputUW4_01878: cytochrome c2 [K08738]
* PputUW4_04365: hypothetical protein [K08738]
* atpA (PputUW4_05429): ATP synthase subunit alpha [K02111; EC 7.1.2.2, 7.2.2.1]
* atpD (PputUW4_05427): ATP synthase subunit beta [K02112; EC 7.1.2.2, 7.2.2.1]
* atpG (PputUW4_05428): ATP synthase subunit gamma [K02115]
* atpH (PputUW4_05430): ATP synthase subunit delta [K02113]
* atpC (PputUW4_05426): ATP synthase subunit epsilon [K02114]
* atpB (PputUW4_05433): ATP synthase subunit A [K02108]
* atpF (PputUW4_05431): ATP synthase subunit B [K02109]
* atpE (PputUW4_05432): ATP synthase subunit C [K02110]
* PputUW4_02102: hypothetical protein [K02107]
* PputUW4_04807: inorganic pyrophosphatase [K01507; EC 3.6.1.1]
* ppk (PputUW4_05257): polyphosphate kinase [K00937; EC 2.7.4.1]
* PputUW4_03091: hypothetical protein [K22468; EC 2.7.4.34]

Modules complete in this genome:
* Cytochrome c oxidase, cbb3-type (M00156)
* NADH:quinone oxidoreductase, prokaryotes (M00144)
* Succinate dehydrogenase, prokaryotes (M00149)
* Cytochrome bc1 complex respiratory unit (M00151)
* Cytochrome c oxidase, prokaryotes (M00155)
* Cytochrome o ubiquinol oxidase (M00417)
* F-type ATPase, prokaryotes and chloroplasts (M00157)
